Glyoxylate and dicarboxylate metabolism in Porphyromonas gingivalis ATCC 33277
Subsystem of AGORA2 Porphyromonas gingivalis ATCC 33277, a genome-scale metabolic model of Porphyromonas gingivalis ATCC 33277, version 2.01. It holds 3 reactions and 3 genes.
Reactions are grouped by the subsystem they have in other AGORA2 strains.

reaction | equation | compartment | EC | gene rule | PMID
3-Ethylmalate glyoxylate-lyase (CoA-butanoylating) | 3-Ethylmalate + Coenzyme A + proton <-> Butanoyl-CoA + glyoxylate + Water | cytoplasm | - | PGN_RS05555 | -
Glycolate dehydrogenase (NAD) | glyoxylate + proton + Nicotinamide adenine dinucleotide - reduced -> glycolate + Nicotinamide adenine dinucleotide | cytoplasm | 1.1.1.26 | PGN_RS04475 or CF001_RS14810 | -
formamidase | Formamide + Water -> Formate + Ammonium | cytoplasm | 3.5.1.49 | - | -

Genes: PGN_RS05555, PGN_RS04475, CF001_RS14810